One subsystem of Path2Models BMID000000141379, a genome-scale metabolic model of Vibrio vulnificus (strain CMCP6): 27 reactions and 30 genes.
The model assigns no subsystems; reactions are grouped by the KEGG pathway of their KEGG reaction, so a group may be only a fragment of its pathway. Arrows are two-way because the pipeline did not curate directions.

1. 5,10-Methylenetetrahydrofolate:dUMP C-methyltransferase, EC 2.1.1.45
   (6R)-5,10-methylenetetrahydrofolate + dUMP <=> dTMP + dihydrofolate(2-)  (intracellular)
   Genes: VV1_0516 or MetaCyc_GIYM_477_MONOMER

2. 5,6,7,8-tetrahydrofolate:NAD+ oxidoreductase, EC 1.5.1.3
   H(+) + NADH(2-) + dihydrofolate(2-) <=> (6S)-5,6,7,8-tetrahydrofolate + NAD(+)  (intracellular)
   Genes: VV1_0666

3. dihydrofolate:NAD+ oxidoreductase, EC 1.5.1.3
   H(+) + NADH(2-) + folate <=> dihydrofolate(2-) + NAD(+)  (intracellular)
   Genes: VV1_0666

4. 5,6,7,8-tetrahydrofolate:NADP+ oxidoreductase, EC 1.5.1.3
   H(+) + dihydrofolate(2-) + NADPH <=> NADP(+) + (6S)-5,6,7,8-tetrahydrofolate  (intracellular)
   Genes: VV1_0666 or MetaCyc_GIYM_3841_MONOMER or MetaCyc_GIYM_619_MONOMER

5. dihydrofolate:NADP+ oxidoreductase, EC 1.5.1.3
   H(+) + NADPH + folate <=> dihydrofolate(2-) + NADP(+)  (intracellular)
   Genes: VV1_0666

6. 5-methyltetrahydrofolate:NADP+ oxidoreductase, EC 1.5.1.20, 1.7.99.5
   H(+) + (6R)-5,10-methylenetetrahydrofolate + NADPH <=> 5-methyltetrahydrofolate(2-) + NADP(+)  (intracellular)
   Genes: VV1_1366

7. 5-Methyltetrahydrofolate:L-homocysteine S-methyltransferase, EC 2.1.1.13, 2.1.1.14
   L-methionine zwitterion + (6S)-5,6,7,8-tetrahydrofolate <=> homocysteine zwitterion + 5-methyltetrahydrofolate(2-)  (intracellular)
   Genes: VV1_1423 or VV1_2219 or VV2_0996 or MetaCyc_GIYM_1264_MONOMER

8. 5-methyltetrahydrofolate:NAD+ oxidoreductase, EC 1.5.1.20
   H(+) + NADH(2-) + (6R)-5,10-methylenetetrahydrofolate <=> 5-methyltetrahydrofolate(2-) + NAD(+)  (intracellular)
   Genes: VV1_1366 or MetaCyc_GIYM_1222_MONOMER

9. 5-methyltetrahydrofolate:ferredoxin oxidoreductase, EC 1.5.7.1
   2 H(+) + 2 reduced ferredoxin + (6R)-5,10-methylenetetrahydrofolate <=> 2 oxidized ferredoxin + 5-methyltetrahydrofolate(2-)  (intracellular)
   Genes: VV1_1366

10. Trimethylsulfonium:tetrahydrofolate N-methyltransferase, EC 2.1.1.19
   H(+) + 5-methyltetrahydrofolate(2-) + dimethyl sulfide <=> trimethylsulfonium + (6S)-5,6,7,8-tetrahydrofolate  (intracellular)

11. 10-Formyltetrahydrofolate:5'-phosphoribosylglycinamide formyltransferase, EC 2.1.2.2
   H(+) + N(2)-formyl-N(1)-(5-phospho-D-ribosyl)glycinamide(2-) + (6S)-5,6,7,8-tetrahydrofolate <=> 10-formyltetrahydrofolate(2-) + N(1)-(5-phospho-D-ribosyl)glycinamide(1-)  (intracellular)
   Genes: VV1_1899 or VV1_2378 or VV1_1227 or VV2_0216 or MetaCyc_GIYM_1681_MONOMER

12. 10-Formyltetrahydrofolate:5'-phosphoribosyl-5-amino-4-imidazolecarboxamide formyltransferase, EC 2.1.2.3
   10-formyltetrahydrofolate(2-) + 5-amino-1-(5-phospho-D-ribosyl)imidazole-4-carboxamide(2-) <=> 5-formamido-1-(5-phospho-D-ribosyl)imidazole-4-carboxamide(2-) + (6S)-5,6,7,8-tetrahydrofolate  (intracellular)
   Genes: VV1_1227 or VV1_1899 or VV1_2378 or VV2_0216 or MetaCyc_GIYM_1095_MONOMER

13. 5,10-Methylenetetrahydrofolate:glycine hydroxymethyltransferase, EC 2.1.2.1
   (6R)-5,10-methylenetetrahydrofolate + H2O + glycine <=> L-serine + (6S)-5,6,7,8-tetrahydrofolate  (intracellular)
   Genes: VV1_0286 or VV2_0188 or VV2_0190 or MetaCyc_GIYM_3071_MONOMER or MetaCyc_GIYM_267_MONOMER

14. S-aminomethyldihydrolipoylprotein:(6S)-tetrahydrofolate aminomethyltransferase (ammonia-forming), EC 2.1.2.10
   NH4(+) + dihydrolipoylprotein + (6R)-5,10-methylenetetrahydrofolate <=> (6S)-5,6,7,8-tetrahydrofolate + S(8)-aminomethyldihydrolipoylprotein  (intracellular)
   Genes: VV2_0190 or VV1_0286 or VV2_0188

15. 10-Formyltetrahydrofolate amidohydrolase, EC 3.5.1.10
   H2O + 10-formyltetrahydrofolate(2-) <=> H(+) + formate + (6S)-5,6,7,8-tetrahydrofolate  (intracellular)
   Genes: VV1_0143 or MetaCyc_GIYM_133_MONOMER

16. Formate:tetrahydrofolate ligase (ADP-forming), EC 3.5.4.9, 6.3.4.3
   ATP + formate + (6S)-5,6,7,8-tetrahydrofolate <=> 10-formyltetrahydrofolate(2-) + ADP + phosphate  (intracellular)
   Genes: VV2_0216 or VV1_1227 or VV1_1899 or VV1_2378 or MetaCyc_GIYM_3097_MONOMER

17. 5,10-Methenyltetrahydrofolate 5-hydrolase (decyclizing), EC 3.5.4.9, 6.3.4.3
   H2O + (6R)-5,10-methenyltetrahydrofolate <=> H(+) + 10-formyltetrahydrofolate(2-)  (intracellular)
   Genes: VV1_2022 or MetaCyc_GIYM_1799_MONOMER

18. 10-Formyltetrahydrofolate:L-methionyl-tRNA N-formyltransferase, EC 2.1.2.9
   (6S)-5,6,7,8-tetrahydrofolate + N-formylmethionyl-tRNA(fMet) <=> 10-formyltetrahydrofolate(2-) + Met-tRNA(Met)  (intracellular)
   Genes: VV1_1047

19. R04326, EC 2.1.2.2
   H2O + N(1)-(5-phospho-D-ribosyl)glycinamide(1-) + (6R)-5,10-methenyltetrahydrofolate <=> 2 H(+) + N(2)-formyl-N(1)-(5-phospho-D-ribosyl)glycinamide(2-) + (6S)-5,6,7,8-tetrahydrofolate  (intracellular)
   Genes: VV1_1899 or VV1_2378

20. 5,6,7,8-tetrahydrofolate:NAD+ oxidoreductase, EC 1.5.1.3
   2 H(+) + 2 NADH(2-) + folate <=> (6S)-5,6,7,8-tetrahydrofolate + 2 NAD(+)  (intracellular)
   Genes: VV1_0666

21. 5,10-methylenetetrahydrofolate:NAD+ oxidoreductase, EC 1.5.1.15, 1.5.1.5
   (6R)-5,10-methylenetetrahydrofolate + NAD(+) <=> NADH(2-) + (6R)-5,10-methenyltetrahydrofolate  (intracellular)
   Genes: VV1_2022 or MetaCyc_GIYM_1799_MONOMER

22. 5,10-methylenetetrahydrofolate:NADP+ oxidoreductase, EC 1.5.1.5
   (6R)-5,10-methylenetetrahydrofolate + NADP(+) <=> (6R)-5,10-methenyltetrahydrofolate + NADPH  (intracellular)
   Genes: VV1_2022 or MetaCyc_GIYM_1799_MONOMER

23. 5-Formyltetrahydrofolate cyclo-ligase (ADP-forming), EC 6.3.3.2
   H(+) + ATP + 5-Formyltetrahydrofolate <=> H(+) + (6R)-5,10-methenyltetrahydrofolate + ADP + phosphate  (intracellular)
   Genes: VV1_1548

24. S-Aminomethyldihydrolipoylprotein:(6S)-tetrahydrofolate aminomethyltransferase (ammonia-forming), EC 2.1.2.10
   H2O + (6R)-5,10-methenyltetrahydrofolate <=> H(+) + 5-Formyltetrahydrofolate  (intracellular)
   Genes: VV2_0190

25. 5,6,7,8-tetrahydrofolate:NADP+ oxidoreductase, EC 1.5.1.3
   2 H(+) + 2 NADPH + folate <=> 2 NADP(+) + (6S)-5,6,7,8-tetrahydrofolate  (intracellular)
   Genes: VV1_0666

26. 5-Formiminotetrahydrofolate:L-glutamate N-formiminotransferase, EC 2.1.2.5, 4.3.1.4
   L-glutamate + 5-formimidoyltetrahydrofolate(2-) <=> N-formimidoyl-L-glutamate(1-) + (6S)-5,6,7,8-tetrahydrofolate  (intracellular)
   Genes: VV1_2391

27. 5,10-Methylenetetrahydrofolate:D-alanine 2-hydroxymethyltransferase, EC 2.1.2.7
   D-alanine zwitterion + (6R)-5,10-methylenetetrahydrofolate + H2O <=> 2-methylserine zwitterion + (6S)-5,6,7,8-tetrahydrofolate  (intracellular)
   Genes: VV1_0286 or VV2_0188 or VV2_0190

Genes: VV1_1899, VV1_2378, VV1_1227, VV2_0216, MetaCyc_GIYM_1681_MONOMER, MetaCyc_GIYM_1095_MONOMER, VV1_0516, MetaCyc_GIYM_477_MONOMER, VV1_0286, VV2_0188, VV2_0190, MetaCyc_GIYM_3071_MONOMER, MetaCyc_GIYM_267_MONOMER, VV1_1423, VV1_2219, VV2_0996, MetaCyc_GIYM_1264_MONOMER, VV1_0143, MetaCyc_GIYM_133_MONOMER, VV1_0666, MetaCyc_GIYM_3841_MONOMER, MetaCyc_GIYM_619_MONOMER, VV1_1366, MetaCyc_GIYM_1222_MONOMER, VV1_2022, MetaCyc_GIYM_1799_MONOMER, VV1_1548, VV1_1047, MetaCyc_GIYM_3097_MONOMER, VV1_2391

Subsystem: One carbon pool by folate